Pathway: Biosynthesis of enediyne antibiotics - Mycobacterium sp. JLS
KEGG pathway mjl01059
Organism: Mycobacterium sp. JLS (Prokaryotes > Bacteria > Actinomycetota > Mycobacterium)
Derived from the reference map by orthology, which does not show that the pathway is active here.
Class: Metabolism > Metabolism of terpenoids and polyketides

## Reactions
* Malonyl-CoA => 6-Methylsalicylate. Acetyl-CoA + 3 Malonyl-CoA + NADPH + H+ <=> 6-Methylsalicylate + 4 CoA + 3 CO2 + NADP+ + H2O (R07253, EC 2.3.1.165). Catalysed by 6-methylsalicylic acid synthase: Mjls_3485.

## Other genes on the map
* Mjls_2230: Epoxide hydrolase domain protein [K21159]
* Mjls_1635: Epoxide hydrolase domain protein [K21159]
* Mjls_4821: Epoxide hydrolase domain protein [K21159]
